1496.6006.PATRIC.KEGGprot.bhi (csbl/cdifficile_diet_interactions): Glycolysis / Gluconeogenesis
Organism: an organism or community that the file does not name
28 reactions and 67 genes.
The model file names no subsystems; reactions are grouped by the subsystem or pathway that their identifiers have in BiGG, VMH, KEGG or MetaCyc, so a group may be only a fragment of its pathway.
Identifiers like cdc:CD196_0040 are KEGG genes, often of other species, which seem to stand in for this genome's matching genes.

1. Enzyme N6-(Dihydrolipoyl)Lysine:Nad+ Oxidoreductase; Dihydrolipoyl Dehydrogenase (rxn31329_c), EC 1.8.1.4
   Dihydrolipoamide-E + NAD <=> Enzyme N6-(lipoyl)lysine + NADH + H+  (cytosol)
   Genes: cdc:CD196_0040 or cdf:CD630_07230

2. Protein-N(pai)-phosphohistidine:sugar N(pai)-phosphotransferase (rxn15363_c), EC 2.7.1.69
   Protein N-pros-phosphohistidine + ALPHA-D-GLUCOSE <=> 6-O-phosphonato-alpha-D-glucopyranose + Protein histidine  (cytosol)
   Genes: cdf:CD630_13360 or pdc:CDIF630_03341 or cdc:CD196_2357 or cdf:CD630_26670 or cdf:CD630_25100 or cdf:CD630_31030 or rto:RTO_30100 or cdf:CD630_30300 or vta:B1055 or cdf:CD630_30270

3. Protein-N(pai)-phosphohistidine:sugar N(pai)-phosphotransferase (rxn06678_c), EC 2.7.1.69
   Salicin + Protein N-pros-phosphohistidine <=> Salicin-6P + Protein histidine  (cytosol)
   Genes: pdc:CDIF630_03341 or cdc:CD196_2357 or cdf:CD630_31030 or rto:RTO_30100 or sod:Sant_P0089 or cdf:CD630_30270

4. Salicin 6-phosphate glucohydrolase (rxn03482_c), EC 3.2.1.86
   Salicin-6P + H2O <=> Saligenin + beta-D-Glucose 6-phosphate  (cytosol)
   Genes: cdf:CD630_30950 or cdc:CD196_2927 or pdc:CDIF630_03362 or cdf:CD630_28820 or cdf:CD630_08180 or cdf:CD630_31360 or cdf:CD630_31150 or cdf:CD630_31240 or cdf:CD630_03890

5. Arbutin 6-phosphate glucohydrolase (rxn03481_c), EC 3.2.1.86
   Arbutin-6P + H2O <=> Quinol + beta-D-Glucose 6-phosphate  (cytosol)
   Genes: cdf:CD630_30950 or cdc:CD196_2927 or pdc:CDIF630_03362 or cdf:CD630_28820 or cdf:CD630_08180 or cdf:CD630_31360 or cdf:CD630_31150 or cdf:CD630_31240 or cdf:CD630_03890

6. Glucose-6-Phosphate Isomerase (rxn34220_c), EC 5.1.3.15, 5.3.1.9
   D-glucose-6-phosphate <=> beta-D-Glucose 6-phosphate  (cytosol)
   Genes: cdf:CD630_32850

7. Glucose-6-Phosphate Isomerase (rxn33486_c), EC 5.3.1.9
   beta-D-Glucose 6-phosphate <=> D-fructose-6-phosphate  (cytosol)
   Genes: cdf:CD630_32850

8. Glucokinase (rxn33404_c), EC 2.7.1.1, 2.7.1.2
   ATP + beta-D-Glucose <=> ADP + H+ + beta-D-Glucose 6-phosphate  (cytosol)
   Genes: upv:EJN92_03410 or mfla:GO485_10425 or bce:BC0441 or cdf:CD630_24590 or masw:AM586_23275 or vil:CFK37_10350 or plw:D5F53_09795 or pnr:AT302_01195 or myl:C3E77_01360 or aqt:FN924_15425

9. Protein-N(pai)-phosphohistidine:sugar N(pai)-phosphotransferase (rxn06860_c), EC 2.7.1.69
   Ursin + Protein N-pros-phosphohistidine <=> Arbutin-6P + Protein histidine  (cytosol)
   Genes: pdc:CDIF630_03341 or cdc:CD196_2357 or cdf:CD630_31030 or rto:RTO_30100 or sod:Sant_P0089 or cdf:CD630_30270

10. RXN-6182 (rxn38399_c), EC 5.3.1.9
   6-O-phosphonato-alpha-D-glucopyranose <=> 6-O-phosphonato-beta-D-fructofuranose  (cytosol)
   Genes: cdf:CD630_32850

11. D-fructose 1,6-diphosphatase (rxn30665_c), EC 3.1.3.11
   1,6-di-O-phosphonato-beta-D-fructofuranose + H2O <=> Phosphate + 6-O-phosphonato-beta-D-fructofuranose  (cytosol)
   Genes: cdf:CD630_11910

12. 6-phosphofructokinase (rxn38004_c), EC 2.7.1.11
   ATP + 6-O-phosphonato-beta-D-fructofuranose <=> ADP + H+ + 1,6-di-O-phosphonato-beta-D-fructofuranose  (cytosol)
   Genes: cdf:CD630_33950 or pdc:CDIF630_03359 or cdf:CD630_31100

13. 1,6-Diphosphofructose aldolase (rxn38097_c), EC 4.1.2.13
   1,6-di-O-phosphonato-beta-D-fructofuranose <=> Glycerone-phosphate + Glyceraldehyde3-phosphate  (cytosol)
   Genes: cdc:CD196_0388 or cdf:CD630_31350

14. Triosephosphate Isomerase (rxn33035_c), EC 5.3.1.1
   Glyceraldehyde3-phosphate <=> Glycerone-phosphate  (cytosol)
   Genes: cdf:CD630_31720

15. 3-phosphoglyceraldehyde dehydrogenase (rxn38113_c), EC 1.2.1.12, 1.2.1.59
   NAD + Phosphate + Glyceraldehyde3-phosphate <=> 1,3-Bisphospho-D-glycerate + NADH + H+  (cytosol)
   Genes: pdc:CDIF630_01964 or cdf:CD630_31740

16. 3-PGK (rxn38257_c), EC 2.7.2.3
   3-Phosphoglycerate + ATP <=> ADP + 1,3-Bisphospho-D-glycerate  (cytosol)
   Genes: cdf:CD630_31730 or dsd:GD606_04755

17. D-glyceraldehyde 3-phosphate:NADP+ oxidoreductase (rxn00779_c), EC 1.2.1.9
   H2O + NADP + Glyceraldehyde3-phosphate <=> NADPH + 2 H+ + 3-Phosphoglycerate  (cytosol)
   Genes: cdf:CD630_05800

18. ATP:alpha-D-glucose 6-phosphotransferase (rxn38359_c), EC 2.7.1.1, 2.7.1.2
   ATP + ALPHA-D-GLUCOSE <=> ADP + H+ + 6-O-phosphonato-alpha-D-glucopyranose  (cytosol)
   Genes: upv:EJN92_03410 or mfla:GO485_10425 or bce:BC0441 or cdf:CD630_24590 or masw:AM586_23275 or vil:CFK37_10350 or plw:D5F53_09795 or pnr:AT302_01195 or myl:C3E77_01360 or aqt:FN924_15425

19. ALCOHOL-DEHYDROG-RXN (rxn38034_c), EC 1.1.1.1, 1.1.1.71
   Ethanol + NAD <=> NADH + H+ + Acetaldehyde  (cytosol)
   Genes: toc:Toce_0214 or pdc:CDIF630_03291 or pdc:CDIF630_03250 or pfu:PF0075 or cdf:CD630_03340

20. Aldehyde Dehydrogenase, Putative (Aldh) (rxn31362_c), EC 1.2.1.3, 1.2.1.5
   H2O + NAD + Acetaldehyde <=> NADH + Acetate + 2 H+  (cytosol)
   Genes: cdf:CD630_22060

21. Acetate--Coa Ligase (Adp-Forming) (rxn31758_c), EC 6.2.1.13
   ATP + CoA + Acetate <=> ADP + Phosphate + Acetyl-CoA  (cytosol)
   Genes: tgg:A3K92_07265

22. pyruvate synthase (rxn35453_c), EC 1.2.7.-, 1.2.7.1
   CoA + Pyruvate + 2 Oxidizedferredoxin <=> CO2 + Acetyl-CoA + H+ + 2 Reducedferredoxin  (cytosol)
   Genes: cdf:CD630_01160 or pdc:CDIF630_02670 or pdc:CDIF630_02431 or cdf:CD630_26820 or cdf:CD630_01170 or pfu:PF1771 or cdf:CD630_21980 or pdc:CDIF630_02671

23. DIHYDLIPACETRANS-RXN (rxn38077_c), EC 2.3.1.12
   Acetyl-CoA + Dihydrolipoamide <=> CoA + S-Acetyldihydrolipoamide  (cytosol)
   Genes: cdf:CD630_00380

24. Itp:Oxaloacetate Carboxy-Lyase (Adding Itp; Phosphoenolpyruvate-Forming) (rxn00519_c), EC 4.1.1.32
   ITP + Oxaloacetate => IDP + CO2 + Phosphoenolpyruvate  (cytosol)
   Genes: tbm:BK010_04020

25. Gtp:Oxaloacetate Carboxy-Lyase (Adding Gtp;Phosphoenolpyruvate-Forming) (rxn00305_c), EC 4.1.1.32
   Oxaloacetate + GTP <=> GDP + CO2 + Phosphoenolpyruvate  (cytosol)
   Genes: tbm:BK010_04020

26. 14-3-2-protein (rxn37953_c), EC 4.2.1.11
   2-Phospho-D-glycerate <=> H2O + Phosphoenolpyruvate  (cytosol)
   Genes: cdf:CD630_31700

27. Aldose 1-epimerase (rxn34185_c), EC 5.1.3.3
   D-Glucose <=> beta-D-Glucose  (cytosol)
   Genes: synp:Syn7502_02178

28. Phosphoglucomutase (rxn33867_c), EC 5.4.2.2, 5.4.2.5
   Glucose-1-phosphate <=> D-glucose-6-phosphate  (cytosol)
   Genes: cdf:CD630_27800 or salx:SALLE_v1c03860 or cdf:CD630_15770